AGORA2 Pseudomonas fluorescens WH6: Drug metabolism
Organism: Pseudomonas fluorescens WH6
11 reactions and 5 genes.
Reactions are grouped by the subsystem they have in other AGORA2 strains.

1. Dihydrouracil Dehydrogenase (NADP) (5,6-dihydro-fluorouracil) (56DFURADH)
   5,6-Dihydro-5-fluorouracil + Nicotinamide adenine dinucleotide phosphate <=> 5-Fluorouracil + proton + Nicotinamide adenine dinucleotide phosphate - reduced  (cytoplasm)
   Genes: 746360.3.3895_36.peg

2. Balsalazide Microbiota azo-reduction (NAD) (BZD_AR_NADi)
   Balsalazide + 2 proton + 2 Nicotinamide adenine dinucleotide - reduced <=> 5-Aminosalicylic Acid (Mesalamine) + 4-Aminobenzoyl-Beta-Alanine + 2 Nicotinamide adenine dinucleotide  (cytoplasm)
   Genes: 746360.3.1642_5.peg or 746360.3.4606_3.peg

3. 5-aminosalicylic acid acetylation (AC5ASAc)
   5-Aminosalicylic Acid (Mesalamine) + Acetyl-CoA => N-Acetyl-5-Aminosalicylic Acid + Coenzyme A  (cytoplasm)
   Genes: 746360.3.3792_48.peg

4. Olsalazine Microbiota azo-reduction (NAD) (OLSA_AR_NADi)
   2 proton + 2 Nicotinamide adenine dinucleotide - reduced + Olsalazine <=> 2 5-Aminosalicylic Acid (Mesalamine) + 2 Nicotinamide adenine dinucleotide  (cytoplasm)
   Genes: 746360.3.1642_5.peg or 746360.3.4606_3.peg

5. Sulfasalazine Microbiota azo-reduction (NAD) (SSZ_AR_NADi)
   3 proton + 2 Nicotinamide adenine dinucleotide - reduced + Sulfasalazine <=> 5-Aminosalicylic Acid (Mesalamine) + 2 Nicotinamide adenine dinucleotide + Sulfapyridine  (cytoplasm)
   Genes: 746360.3.1642_5.peg or 746360.3.4606_3.peg

6. Cytosine Deaminase (5-Fluorocytosine) (FCSND)
   5-Fluorocytosine + Water + proton => 5-Fluorouracil + Ammonium  (cytoplasm)
   Genes: 746360.3.2113.peg

7. H+/K+ Gastric/Non-Gastric P-ATPase And ABC ATPase, periplasmatic (HKtpp), EC 3.6.3.10, 3.6.3.12
   ATP [cytoplasm] + Water [cytoplasm] + potassium [periplasm] => ADP [cytoplasm] + proton [periplasm] + potassium [cytoplasm] + hydrogenphosphate [cytoplasm]

8. 5-aminosalicylic acid acetylation (ISNZDAc)
   Acetyl-CoA + Isoniazid <=> N-Acetylisoniazid + Coenzyme A  (cytoplasm)
   Genes: 746360.3.3792_48.peg

9. Neoprontosil Microbiota azo-reduction (NAD) (NEOPRONT_AR_NADi)
   5 proton + 5 Nicotinamide adenine dinucleotide - reduced + Neoprontosil + 2 Ammonium <=> 4 Water + 5 Nicotinamide adenine dinucleotide + 3 Sulfanilamide  (cytoplasm)
   Genes: 746360.3.1642_5.peg or 746360.3.4606_3.peg

10. Prontosil Microbiota azo-reduction (NAD) (PRONT_AR_NADi)
   2 proton + 2 Nicotinamide adenine dinucleotide - reduced + Prontosil <=> 2 Nicotinamide adenine dinucleotide + Sulfanilamide + 1,2,4-Triaminobenzene  (cytoplasm)
   Genes: 746360.3.1642_5.peg or 746360.3.4606_3.peg

11. NAD(P) transhydrogenase, periplasmatic (THD2pp), EC 1.6.1.1
   2 proton [periplasm] + Nicotinamide adenine dinucleotide - reduced [cytoplasm] + Nicotinamide adenine dinucleotide phosphate [cytoplasm] => 2 proton [cytoplasm] + Nicotinamide adenine dinucleotide [cytoplasm] + Nicotinamide adenine dinucleotide phosphate - reduced [cytoplasm]

Genes: 746360.3.3895_36.peg, 746360.3.3792_48.peg, 746360.3.1642_5.peg, 746360.3.4606_3.peg, 746360.3.2113.peg